Histidine metabolism in Methanococcus maripaludis X1
Subsystem of Path2Models BMID000000141136, a genome-scale metabolic model of Methanococcus maripaludis X1. It holds 10 reactions and 19 genes.
The model assigns no subsystems; reactions are grouped by the KEGG pathway of their KEGG reaction, so a group may be only a fragment of its pathway. Arrows are two-way because the pipeline did not curate directions.

- ATP + 5-phosphoribosyl diphosphate <=> diphosphate(3-) + 1-(5-phospho-D-ribosyl)-ATP in the intracellular. 1-(5-phospho-D-ribosyl)-ATP:diphosphate phospho-alpha-D-ribosyl-transferase (EC 2.4.2.17), encoded by hisG [GYY_05455] or MetaCyc_GH1C_1088_MONOMER.
- H(+) + diphosphate(3-) + 1-(5-phosphoribosyl)-5'-AMP <=> 1-(5-phospho-D-ribosyl)-ATP + H2O in the intracellular. Phosphoribosyl-ATP pyrophosphohydrolase (EC 3.6.1.31), encoded by hisE [GYY_00260] or MetaCyc_GH1C_57_MONOMER.
- 3-(imidazol-4-yl)-2-oxopropyl phosphate(2-) + L-glutamate <=> L-histidinol phosphate(1-) + 2-oxoglutarate in the intracellular. 5-Amino-2-oxopentanoate:2-oxoglutarate aminotransferase (EC 2.6.1.9), encoded by hisC [GYY_06910] or MetaCyc_GH1C_1374_MONOMER.
- L-histidinol(1+) + phosphate <=> L-histidinol phosphate(1-) + H2O in the intracellular. L-Histidinol-phosphate phosphohydrolase (EC 3.1.3.15), encoded by MetaCyc_GH1C_759_MONOMER.
- 3-(imidazol-4-yl)-2-oxopropyl phosphate(2-) + H2O <=> D-erythro-1-(imidazol-4-yl)glycerol 3-phosphate(2-) in the intracellular. D-erythro-1-(Imidazol-4-yl)glycerol 3-phosphate hydro-lyase (EC 4.2.1.19), encoded by hisB [GYY_03740] or MetaCyc_GH1C_759_MONOMER.
- H(+) + D-erythro-1-(imidazol-4-yl)glycerol 3-phosphate(2-) + 5-amino-1-(5-phospho-D-ribosyl)imidazole-4-carboxamide(2-) + L-glutamate <=> 5-[(5-phospho-1-deoxy-D-ribulos-1-ylimino)methylamino]-1-(5-phospho-D-ribosyl)imidazole-4-carboxamide + L-glutamine zwitterion in the intracellular. R04558 (EC 2.4.2.-, 4.1.3.-), encoded by hisF [GYY_09485] or hisH [GYY_01305] or MetaCyc_GH1C_272_MONOMER or MetaCyc_GH1C_1890_MONOMER.
- 1-(5-phospho-D-ribosyl)-5-[(5-phospho-D-ribosylamino)methylideneamino]imidazole-4-carboxamide(4-) <=> 5-[(5-phospho-1-deoxy-D-ribulos-1-ylimino)methylamino]-1-(5-phospho-D-ribosyl)imidazole-4-carboxamide in the intracellular. N-(5'-Phospho-D-ribosylformimino)-5-amino-1- (5''-phospho-D-ribosyl)-4-imidazolecarboxamide ketol-isomerase (EC 5.3.1.16), encoded by hisA [GYY_02155] or GYY_RS09180 [GYY_09310] or MetaCyc_GH1C_443_MONOMER.
- 1-(5-phospho-D-ribosyl)-5-[(5-phospho-D-ribosylamino)methylideneamino]imidazole-4-carboxamide(4-) <=> 1-(5-phosphoribosyl)-5'-AMP + H2O in the intracellular. 1-(5-phospho-D-ribosyl)-AMP 1,6-hydrolase (EC 3.5.4.19), encoded by hisI [GYY_01435] or MetaCyc_GH1C_298_MONOMER.
- H2O + L-histidinal + NAD(+) <=> 2 H(+) + NADH(2-) + L-histidine zwitterion in the intracellular. L-histidinal:NAD+ oxidoreductase (EC 1.1.1.23), encoded by hisD [GYY_05665] or MetaCyc_GH1C_1130_MONOMER.
- H(+) + NADH(2-) + L-histidinal <=> L-histidinol(1+) + NAD(+) in the intracellular. L-Histidinol:NAD+ oxidoreductase (EC 1.1.1.23), encoded by hisD [GYY_05665] or MetaCyc_GH1C_1130_MONOMER.